Nitrogen cycle - Phascolarctobacterium faecium
KEGG pathway pfac01310
Organism: Phascolarctobacterium faecium (Prokaryotes > Bacteria > other Bacillota > Phascolarctobacterium)
The steps and any description are KEGG's general ones. This genome's genes are matched to them by orthology.
Class: Pathway map

## Reactions
Nitrogen => Ammonia. 16 ATP + Nitrogen + 8 Reduced ferredoxin + 8 H+ + 16 H2O <=> 16 Orthophosphate + 16 ADP + 8 Oxidized ferredoxin + 2 Ammonia + Hydrogen (R05185, EC 1.18.6.1). Catalysed by nitrogenase molybdenum-iron protein alpha chain: nifD_1 (PFJ30894_01789); nitrogenase iron protein NifH: nifH1_1 (PFJ30894_01790), nifH1_2 (PFJ30894_01861).
